One subsystem of Pseudomonas aeruginosa PAO1 SEED model (binfalse/BiVeS-SBML), a genome-scale metabolic model of Pseudomonas aeruginosa PAO1: 7 reactions and 8 genes.

1. L-Lysine carboxy-lyase, EC 4.1.1.18
   L-Lysine + H+ => CO2 + Cadaverine  (cytosol)
   Genes: (peg.1347 and peg.4519) or (peg.1819)

2. L-Pipecolate:oxygen 1,6-oxidoreductase, EC 1.5.3.7
   O2 + L-Pipecolate => H2O2 + delta1-Piperideine-6-L-carboxylate  (cytosol)
   Genes: peg.1029

3. L-Pipecolate:(acceptor) 1,6-oxidoreductase, EC 1.5.99.3
   FAD + L-Pipecolate <=> delta1-Piperideine-6-L-carboxylate + FADH2  (cytosol)
   Genes: peg.1028

4. L-Pipecolate:NAD+ 2-oxidoreductase, EC 1.5.1.1
   NAD + L-Pipecolate <=> NADH + H+ + delta1-Piperideine-2-carboxylate  (cytosol)
   Genes: peg.1253

5. L-Pipecolate:NADP+ 2-oxidoreductase, EC 1.5.1.1
   NADP + L-Pipecolate <=> NADPH + H+ + delta1-Piperideine-2-carboxylate  (cytosol)
   Genes: peg.1253

6. 5-Aminopentanoate:2-oxoglutarate aminotransferase, EC 2.6.1.48
   2-Oxoglutarate + 5-Aminopentanoate <=> L-Glutamate + 5-Oxopentanoate  (cytosol)
   Genes: peg.267

7. glutarate-semialdehyde:NAD+ oxidoreductase, EC 1.2.1.20
   H2O + NAD + 5-Oxopentanoate <=> NADH + 2 H+ + Glutarate  (cytosol)
   Genes: peg.266

Genes: peg.1347, peg.4519, peg.1819, peg.1029, peg.1253, peg.267, peg.1028, peg.266

Subsystem: Lysine degradation